One subsystem of Carnobacterium_maltaromaticum_A39_bc83_testmultiplegenomes (TheMEMOLab/SalmonMicrobialGenomeAtlas_SMGA), a genome-scale metabolic model of Carnobacterium maltaromaticum: 63 reactions and 51 genes.
The model file names no subsystems; reactions are grouped by the subsystem or pathway that their identifiers have in BiGG, VMH, KEGG or MetaCyc, so a group may be only a fragment of its pathway.

1. ATP UDP phosphotransferase, EC 2.7.4.6
   ATP + UDP -> ADP + UTP  (cytosol)
   Genes: unknown gene

2. UTP cytidine 5 phosphotransferase, EC 2.7.1.48
   UTP + Cytidine -> H+ + UDP + CMP  (cytosol)
   Genes: Carnobacterium_maltaromaticum_A39_bc83__testmultiplegenomes.RAST.CDS.1526

3. UTP ammonia ligase ADP forming, EC 6.3.4.2
   ATP + Ammonium + UTP -> ADP + Phosphate + 2 H+ + CTP  (cytosol)
   Genes: Carnobacterium_maltaromaticum_A39_bc83__testmultiplegenomes.RAST.CDS.3187 or Carnobacterium_maltaromaticum_A39_bc83__testmultiplegenomes.RAST.CDS.3188

4. CTP diphosphohydrolase diphosphate forming, EC 3.6.1.-, 3.6.1.65, 3.6.1.8
   H2O + CTP -> 2 H+ + Diphosphate + CMP  (cytosol)
   Genes: Carnobacterium_maltaromaticum_A39_bc83__testmultiplegenomes.RAST.CDS.549

5. 2 Deoxyuridine 5 triphosphate oxydized thioredoxin 2 oxidoreductase, EC 1.17.4.2
   CTP + Reduced thioredoxin -> H2O + DCTP + Oxidized thioredoxin  (cytosol)
   Genes: Carnobacterium_maltaromaticum_A39_bc83__testmultiplegenomes.RAST.CDS.1326

6. dCTP uridine 5 phosphotransferase, EC 2.7.1.48
   Uridine + DCTP <-> H+ + UMP + DCDP  (cytosol)
   Genes: Carnobacterium_maltaromaticum_A39_bc83__testmultiplegenomes.RAST.CDS.1526

7. ATP dCMP phosphotransferase, EC 2.7.4.14, 2.7.4.25
   ATP + H+ + DCMP <-> ADP + DCDP  (cytosol)
   Genes: Carnobacterium_maltaromaticum_A39_bc83__testmultiplegenomes.RAST.CDS.1766

8. dCTP cytidine 5 phosphotransferase, EC 2.7.1.48
   Cytidine + DCTP <-> H+ + CMP + DCDP  (cytosol)
   Genes: Carnobacterium_maltaromaticum_A39_bc83__testmultiplegenomes.RAST.CDS.1526

9. ATP UMP phosphotransferase, EC 2.7.4.14, 2.7.4.22, 2.7.4.4
   ATP + H+ + UMP <-> ADP + UDP  (cytosol)
   Genes: Carnobacterium_maltaromaticum_A39_bc83__testmultiplegenomes.RAST.CDS.2193

10. Uridine 5 monophosphate phosphohydrolase, EC 3.1.3.5
   H2O + UMP -> Phosphate + Uridine  (cytosol)
   Genes: Carnobacterium_maltaromaticum_A39_bc83__testmultiplegenomes.RAST.CDS.4030 or Carnobacterium_maltaromaticum_A39_bc83__testmultiplegenomes.RAST.CDS.4031 or Carnobacterium_maltaromaticum_A39_bc83__testmultiplegenomes.RAST.CDS.215 or Carnobacterium_maltaromaticum_A39_bc83__testmultiplegenomes.RAST.CDS.214

11. ATP uridine 5 phosphotransferase, EC 2.7.1.48
   ATP + Uridine -> ADP + H+ + UMP  (cytosol)
   Genes: Carnobacterium_maltaromaticum_A39_bc83__testmultiplegenomes.RAST.CDS.1526

12. ITP uridine 5 phosphotransferase, EC 2.7.1.48
   ITP + Uridine <-> H+ + UMP + IDP  (cytosol)
   Genes: Carnobacterium_maltaromaticum_A39_bc83__testmultiplegenomes.RAST.CDS.1526

13. ITP cytidine 5 phosphotransferase, EC 2.7.1.48
   Cytidine + ITP <-> H+ + CMP + IDP  (cytosol)
   Genes: Carnobacterium_maltaromaticum_A39_bc83__testmultiplegenomes.RAST.CDS.1526

14. dATP uridine 5 phosphotransferase, EC 2.7.1.48
   Uridine + DATP <-> H+ + UMP + DADP  (cytosol)
   Genes: Carnobacterium_maltaromaticum_A39_bc83__testmultiplegenomes.RAST.CDS.1526

15. dATP cytidine 5 phosphotransferase, EC 2.7.1.48
   Cytidine + DATP <-> H+ + CMP + DADP  (cytosol)
   Genes: Carnobacterium_maltaromaticum_A39_bc83__testmultiplegenomes.RAST.CDS.1526

16. dGTP uridine 5 phosphotransferase, EC 2.7.1.48
   Uridine + DGTP <-> H+ + UMP + DGDP  (cytosol)
   Genes: Carnobacterium_maltaromaticum_A39_bc83__testmultiplegenomes.RAST.CDS.1526

17. dGTP cytidine 5 phosphotransferase, EC 2.7.1.48
   Cytidine + DGTP <-> H+ + CMP + DGDP  (cytosol)
   Genes: Carnobacterium_maltaromaticum_A39_bc83__testmultiplegenomes.RAST.CDS.1526

18. dUTP uridine 5 phosphotransferase, EC 2.7.1.48
   Uridine + DUTP <-> H+ + UMP + DUDP  (cytosol)
   Genes: Carnobacterium_maltaromaticum_A39_bc83__testmultiplegenomes.RAST.CDS.1526

19. ATP dUMP phosphotransferase, EC 2.7.4.4, 2.7.4.9
   ATP + H+ + DUMP <-> ADP + DUDP  (cytosol)
   Genes: Carnobacterium_maltaromaticum_A39_bc83__testmultiplegenomes.RAST.CDS.3807 or Carnobacterium_maltaromaticum_A39_bc83__testmultiplegenomes.RAST.CDS.3806 or Carnobacterium_maltaromaticum_A39_bc83__testmultiplegenomes.RAST.CDS.3805

20. dUTP cytidine 5 phosphotransferase, EC 2.7.1.48
   Cytidine + DUTP <-> H+ + CMP + DUDP  (cytosol)
   Genes: Carnobacterium_maltaromaticum_A39_bc83__testmultiplegenomes.RAST.CDS.1526

21. UTP uridine 5 phosphotransferase, EC 2.7.1.48
   UTP + Uridine -> H+ + UDP + UMP  (cytosol)
   Genes: Carnobacterium_maltaromaticum_A39_bc83__testmultiplegenomes.RAST.CDS.1526

22. GTP uridine 5 phosphotransferase, EC 2.7.1.48
   GTP + Uridine -> H+ + UMP + GDP  (cytosol)
   Genes: Carnobacterium_maltaromaticum_A39_bc83__testmultiplegenomes.RAST.CDS.1526

23. Uridine ribohydrolase, EC 3.2.2.3, 3.2.2.8
   H2O + Uridine <-> Uracil + D-Ribose  (cytosol)
   Genes: Carnobacterium_maltaromaticum_A39_bc83__testmultiplegenomes.RAST.CDS.1485

24. Cytidine ribohydrolase, EC 3.2.2.3, 3.2.2.8
   H2O + Cytidine <-> Cytosine + D-Ribose  (cytosol)
   Genes: Carnobacterium_maltaromaticum_A39_bc83__testmultiplegenomes.RAST.CDS.1485

25. Cytosine aminohydrolase, EC 3.5.4.1
   H2O + H+ + Cytosine -> Ammonium + Uracil  (cytosol)
   Genes: Carnobacterium_maltaromaticum_A39_bc83__testmultiplegenomes.RAST.CDS.2161 or Carnobacterium_maltaromaticum_A39_bc83__testmultiplegenomes.RAST.CDS.2162 or Carnobacterium_maltaromaticum_A39_bc83__testmultiplegenomes.RAST.CDS.543 or Carnobacterium_maltaromaticum_A39_bc83__testmultiplegenomes.RAST.CDS.1648

26. UMP diphosphate phospho alpha D ribosyltransferase, EC 2.4.2.9
   5-Phospho-alpha-D-ribose 1-diphosphate + Uracil -> H+ + Diphosphate + UMP  (cytosol)
   Genes: Carnobacterium_maltaromaticum_A39_bc83__testmultiplegenomes.RAST.CDS.918 and (Carnobacterium_maltaromaticum_A39_bc83__testmultiplegenomes.RAST.CDS.1956 or Carnobacterium_maltaromaticum_A39_bc83__testmultiplegenomes.RAST.CDS.1957)

27. Uridine phosphate alpha D ribosyltransferase, EC 2.4.2.2, 2.4.2.3
   Phosphate + Uridine <-> Uracil + Alpha-D-Ribose 1-phosphate  (cytosol)
   Genes: Carnobacterium_maltaromaticum_A39_bc83__testmultiplegenomes.RAST.CDS.3154

28. Cytidine orthophosphate alpha D ribosyltransferase, EC 2.4.2.2
   Phosphate + Cytidine <-> Cytosine + Alpha-D-Ribose 1-phosphate  (cytosol)
   Genes: Carnobacterium_maltaromaticum_A39_bc83__testmultiplegenomes.RAST.CDS.3154

29. deoxyuridine orthophosphate 2 deoxy D ribosyltransferase, EC 2.4.2.1, 2.4.2.23, 2.4.2.3
   Phosphate + Deoxyuridine <-> Uracil + 2-Deoxy-D-ribose 1-phosphate  (cytosol)
   Genes: (Carnobacterium_maltaromaticum_A39_bc83__testmultiplegenomes.RAST.CDS.1751 or Carnobacterium_maltaromaticum_A39_bc83__testmultiplegenomes.RAST.CDS.1831 or Carnobacterium_maltaromaticum_A39_bc83__testmultiplegenomes.RAST.CDS.3141) or Carnobacterium_maltaromaticum_A39_bc83__testmultiplegenomes.RAST.CDS.3154

30. thymidine phosphate deoxy alpha D ribosyltransferase, EC 2.4.2.2, 2.4.2.4
   Phosphate + Thymidine <-> Thymine + 2-Deoxy-D-ribose 1-phosphate  (cytosol)
   Genes: Carnobacterium_maltaromaticum_A39_bc83__testmultiplegenomes.RAST.CDS.3154

31. dTTP uridine 5 phosphotransferase, EC 2.7.1.48
   Uridine + DTTP -> H+ + UMP + DTDP  (cytosol)
   Genes: Carnobacterium_maltaromaticum_A39_bc83__testmultiplegenomes.RAST.CDS.1526

32. ATP dTDP phosphotransferase, EC 2.7.4.6
   ATP + DTDP -> ADP + DTTP  (cytosol)
   Genes: unknown gene

33. dTTP cytidine 5 phosphotransferase, EC 2.7.1.48
   Cytidine + DTTP -> H+ + CMP + DTDP  (cytosol)
   Genes: Carnobacterium_maltaromaticum_A39_bc83__testmultiplegenomes.RAST.CDS.1526

34. ATP dTMP phosphotransferase, EC 2.7.4.12, 2.7.4.13, 2.7.4.9
   ATP + H+ + DTMP <-> ADP + DTDP  (cytosol)
   Genes: Carnobacterium_maltaromaticum_A39_bc83__testmultiplegenomes.RAST.CDS.3807 or Carnobacterium_maltaromaticum_A39_bc83__testmultiplegenomes.RAST.CDS.3806 or Carnobacterium_maltaromaticum_A39_bc83__testmultiplegenomes.RAST.CDS.3805

35. NADPH oxidized thioredoxin oxidoreductase, EC 1.6.4.5, 1.8.1.9
   H+ + NADPH + Oxidized thioredoxin <-> NADP+ + Reduced thioredoxin  (cytosol)
   Genes: Carnobacterium_maltaromaticum_A39_bc83__testmultiplegenomes.RAST.CDS.1187 or Carnobacterium_maltaromaticum_A39_bc83__testmultiplegenomes.RAST.CDS.1937 or Carnobacterium_maltaromaticum_A39_bc83__testmultiplegenomes.RAST.CDS.2996

36. 2 Deoxyuridine 5 triphosphate oxydized thioredoxin 2 oxidoreductase, EC 1.17.4.2
   UTP + Reduced thioredoxin -> H2O + DUTP + Oxidized thioredoxin  (cytosol)
   Genes: Carnobacterium_maltaromaticum_A39_bc83__testmultiplegenomes.RAST.CDS.1326

37. dUTP nucleotidohydrolase, EC 3.6.1.19, 3.6.1.23
   H2O + DUTP -> 2 H+ + Diphosphate + DUMP  (cytosol)
   Genes: Carnobacterium_maltaromaticum_A39_bc83__testmultiplegenomes.RAST.CDS.376

38. 5 10 Methylenetetrahydrofolate dUMP C methyltransferase, EC 2.1.1.45
   5,10-Methylenetetrahydrofolate + DUMP -> 7,8-Dihydrofolate + DTMP  (cytosol)
   Genes: Carnobacterium_maltaromaticum_A39_bc83__testmultiplegenomes.RAST.CDS.1818

39. Thymidylate 5 phosphohydrolase, EC 3.1.3.35, 3.1.3.5
   H2O + DTMP -> Phosphate + Thymidine  (cytosol)
   Genes: Carnobacterium_maltaromaticum_A39_bc83__testmultiplegenomes.RAST.CDS.4030 or Carnobacterium_maltaromaticum_A39_bc83__testmultiplegenomes.RAST.CDS.4031 or Carnobacterium_maltaromaticum_A39_bc83__testmultiplegenomes.RAST.CDS.215 or Carnobacterium_maltaromaticum_A39_bc83__testmultiplegenomes.RAST.CDS.214

40. ATP thymidine 5 phosphotransferase, EC 2.7.1.21
   ATP + Thymidine -> ADP + H+ + DTMP  (cytosol)
   Genes: Carnobacterium_maltaromaticum_A39_bc83__testmultiplegenomes.RAST.CDS.913

41. 2 Deoxyuridine 5 monophosphate phosphohydrolase, EC 3.1.3.5
   H2O + DUMP -> Phosphate + Deoxyuridine  (cytosol)
   Genes: Carnobacterium_maltaromaticum_A39_bc83__testmultiplegenomes.RAST.CDS.215 or Carnobacterium_maltaromaticum_A39_bc83__testmultiplegenomes.RAST.CDS.214 or Carnobacterium_maltaromaticum_A39_bc83__testmultiplegenomes.RAST.CDS.4031 or Carnobacterium_maltaromaticum_A39_bc83__testmultiplegenomes.RAST.CDS.4030

42. ATP deoxyuridine 5 phosphotransferase, EC 2.7.1.21
   ATP + Deoxyuridine -> ADP + H+ + DUMP  (cytosol)
   Genes: Carnobacterium_maltaromaticum_A39_bc83__testmultiplegenomes.RAST.CDS.913

43. 2 Deoxyuridine 5 diphosphate oxidized thioredoxin 2 oxidoreductase, EC 1.17.4.1
   UDP + Reduced thioredoxin -> H2O + DUDP + Oxidized thioredoxin  (cytosol)
   Genes: Carnobacterium_maltaromaticum_A39_bc83__testmultiplegenomes.RAST.CDS.3834 and Carnobacterium_maltaromaticum_A39_bc83__testmultiplegenomes.RAST.CDS.3833 and Carnobacterium_maltaromaticum_A39_bc83__testmultiplegenomes.RAST.CDS.3832

44. 2 Deoxycytidine diphosphate oxidized thioredoxin 2 oxidoreductase, EC 1.17.4.1
   CDP + Reduced thioredoxin -> H2O + DCDP + Oxidized thioredoxin  (cytosol)
   Genes: Carnobacterium_maltaromaticum_A39_bc83__testmultiplegenomes.RAST.CDS.3834 and Carnobacterium_maltaromaticum_A39_bc83__testmultiplegenomes.RAST.CDS.3833 and Carnobacterium_maltaromaticum_A39_bc83__testmultiplegenomes.RAST.CDS.3832

45. UTP L glutamine amido ligase ADP forming, EC 6.3.4.2
   ATP + H2O + UTP + L-Glutamine -> ADP + Phosphate + 2 H+ + L-Glutamate + CTP  (cytosol)
   Genes: Carnobacterium_maltaromaticum_A39_bc83__testmultiplegenomes.RAST.CDS.3187 or Carnobacterium_maltaromaticum_A39_bc83__testmultiplegenomes.RAST.CDS.3188

46. Uridine triphosphate pyrophosphohydrolase, EC 3.6.1.19, 3.6.1.8
   H2O + UTP -> 2 H+ + Diphosphate + UMP  (cytosol)
   Genes: Carnobacterium_maltaromaticum_A39_bc83__testmultiplegenomes.RAST.CDS.549

47. Cytidine 5 monophosphate phosphohydrolase, EC 3.1.3.5, 3.1.3.91
   H2O + CMP -> Phosphate + Cytidine  (cytosol)
   Genes: Carnobacterium_maltaromaticum_A39_bc83__testmultiplegenomes.RAST.CDS.4030 or Carnobacterium_maltaromaticum_A39_bc83__testmultiplegenomes.RAST.CDS.214 or Carnobacterium_maltaromaticum_A39_bc83__testmultiplegenomes.RAST.CDS.215 or Carnobacterium_maltaromaticum_A39_bc83__testmultiplegenomes.RAST.CDS.4031

48. ATP cytidine 5 phosphotransferase, EC 2.7.1.-, 2.7.1.213, 2.7.1.48
   ATP + Cytidine -> ADP + H+ + CMP  (cytosol)
   Genes: Carnobacterium_maltaromaticum_A39_bc83__testmultiplegenomes.RAST.CDS.1526

49. GTP cytidine 5 phosphotransferase, EC 2.7.1.-, 2.7.1.48
   GTP + Cytidine -> H+ + GDP + CMP  (cytosol)
   Genes: Carnobacterium_maltaromaticum_A39_bc83__testmultiplegenomes.RAST.CDS.1526

50. Cytidine aminohydrolase, EC 3.5.4.5
   H2O + H+ + Cytidine -> Ammonium + Uridine  (cytosol)
   Genes: Carnobacterium_maltaromaticum_A39_bc83__testmultiplegenomes.RAST.CDS.2013 or Carnobacterium_maltaromaticum_A39_bc83__testmultiplegenomes.RAST.CDS.3150

51. ATP CMP phosphotransferase, EC 2.7.4.14, 2.7.4.25
   ATP + H+ + CMP <-> ADP + CDP  (cytosol)
   Genes: Carnobacterium_maltaromaticum_A39_bc83__testmultiplegenomes.RAST.CDS.1766

52. hydrogen carbonate L glutamine amido ligase ADP forming carbamate phosphorylating, EC 6.3.5.5
   2 ATP + H2O + Bicarbonate + L-Glutamine -> 2 ADP + Phosphate + 2 H+ + Carbamoyl phosphate + L-Glutamate  (cytosol)
   Genes: (Carnobacterium_maltaromaticum_A39_bc83__testmultiplegenomes.RAST.CDS.1950 or Carnobacterium_maltaromaticum_A39_bc83__testmultiplegenomes.RAST.CDS.1949) and Carnobacterium_maltaromaticum_A39_bc83__testmultiplegenomes.RAST.CDS.1951

53. carbamoyl phosphate L aspartate carbamoyltransferase, EC 2.1.3.2
   Carbamoyl phosphate + L-Aspartate -> Phosphate + H+ + N-Carbamoyl-L-aspartate  (cytosol)
   Genes: Carnobacterium_maltaromaticum_A39_bc83__testmultiplegenomes.RAST.CDS.1953

54. S dihydroorotate amidohydrolase, EC 3.5.2.3
   H2O + dhor_S <-> H+ + N-Carbamoyl-L-aspartate  (cytosol)
   Genes: Carnobacterium_maltaromaticum_A39_bc83__testmultiplegenomes.RAST.CDS.1952

55. 5 Methylcytosine aminohydrolase, EC 3.5.4.1
   H2O + H+ + 5mtc -> Ammonium + Thymine  (cytosol)
   Genes: Carnobacterium_maltaromaticum_A39_bc83__testmultiplegenomes.RAST.CDS.543 or Carnobacterium_maltaromaticum_A39_bc83__testmultiplegenomes.RAST.CDS.2161 or Carnobacterium_maltaromaticum_A39_bc83__testmultiplegenomes.RAST.CDS.2162 or Carnobacterium_maltaromaticum_A39_bc83__testmultiplegenomes.RAST.CDS.1648

56. dCMP aminohydrolase, EC 3.5.4.12
   H2O + H+ + DCMP -> Ammonium + DUMP  (cytosol)
   Genes: Carnobacterium_maltaromaticum_A39_bc83__testmultiplegenomes.RAST.CDS.1592

57. 2 Deoxycytidine 5 monophosphate phosphohydrolase, EC 3.1.3.-, 3.1.3.5
   H2O + DCMP -> Phosphate + Deoxycytidine  (cytosol)
   Genes: (Carnobacterium_maltaromaticum_A39_bc83__testmultiplegenomes.RAST.CDS.4030 or Carnobacterium_maltaromaticum_A39_bc83__testmultiplegenomes.RAST.CDS.215 or Carnobacterium_maltaromaticum_A39_bc83__testmultiplegenomes.RAST.CDS.214 or Carnobacterium_maltaromaticum_A39_bc83__testmultiplegenomes.RAST.CDS.4031) or Carnobacterium_maltaromaticum_A39_bc83__testmultiplegenomes.RAST.CDS.3010

58. Deoxycytidine aminohydrolase, EC 3.5.4.14, 3.5.4.5
   H2O + H+ + Deoxycytidine -> Ammonium + Deoxyuridine  (cytosol)
   Genes: Carnobacterium_maltaromaticum_A39_bc83__testmultiplegenomes.RAST.CDS.3150 or Carnobacterium_maltaromaticum_A39_bc83__testmultiplegenomes.RAST.CDS.2013

59. S dihydroorotate NAD plus oxidoreductase, EC 1.3.1.14, 1.3.3.2
   NAD+ + dhor_S <-> H+ + NADH + Orotate  (cytosol)
   Genes: Carnobacterium_maltaromaticum_A39_bc83__testmultiplegenomes.RAST.CDS.1948 or Carnobacterium_maltaromaticum_A39_bc83__testmultiplegenomes.RAST.CDS.1947

60. Orotidine 5 phosphate diphosphate phospho alpha D ribosyl transferase, EC 2.4.2.10
   5-Phospho-alpha-D-ribose 1-diphosphate + Orotate -> H+ + Diphosphate + Orotidine 5'-phosphate  (cytosol)
   Genes: Carnobacterium_maltaromaticum_A39_bc83__testmultiplegenomes.RAST.CDS.1945

61. orotidine 5 phosphate carboxy lyase UMP forming, EC 4.1.1.23
   H+ + Orotidine 5'-phosphate -> CO2 + UMP  (cytosol)
   Genes: Carnobacterium_maltaromaticum_A39_bc83__testmultiplegenomes.RAST.CDS.1946

62. 2 3 Cyclic UMP 3 nucleotidohydrolase, EC 3.1.4.16
   H2O + 2',3'-Cyclic UMP -> H+ + 3 UMP  (cytosol)
   Genes: Carnobacterium_maltaromaticum_A39_bc83__testmultiplegenomes.RAST.CDS.2565 or Carnobacterium_maltaromaticum_A39_bc83__testmultiplegenomes.RAST.CDS.612 or Carnobacterium_maltaromaticum_A39_bc83__testmultiplegenomes.RAST.CDS.2564

63. 2 3 Cyclic CMP 3 nucleotidohydrolase, EC 3.1.4.16
   H2O + 2',3'-Cyclic CMP -> H+ + 3 CMP  (cytosol)
   Genes: Carnobacterium_maltaromaticum_A39_bc83__testmultiplegenomes.RAST.CDS.2565 or Carnobacterium_maltaromaticum_A39_bc83__testmultiplegenomes.RAST.CDS.612 or Carnobacterium_maltaromaticum_A39_bc83__testmultiplegenomes.RAST.CDS.2564

Genes: Carnobacterium_maltaromaticum_A39_bc83__testmultiplegenomes.RAST.CDS.2193, Carnobacterium_maltaromaticum_A39_bc83__testmultiplegenomes.RAST.CDS.4030, Carnobacterium_maltaromaticum_A39_bc83__testmultiplegenomes.RAST.CDS.214, Carnobacterium_maltaromaticum_A39_bc83__testmultiplegenomes.RAST.CDS.215, Carnobacterium_maltaromaticum_A39_bc83__testmultiplegenomes.RAST.CDS.4031, Carnobacterium_maltaromaticum_A39_bc83__testmultiplegenomes.RAST.CDS.1766, Carnobacterium_maltaromaticum_A39_bc83__testmultiplegenomes.RAST.CDS.1526, Carnobacterium_maltaromaticum_A39_bc83__testmultiplegenomes.RAST.CDS.549, Carnobacterium_maltaromaticum_A39_bc83__testmultiplegenomes.RAST.CDS.3187, Carnobacterium_maltaromaticum_A39_bc83__testmultiplegenomes.RAST.CDS.3188, Carnobacterium_maltaromaticum_A39_bc83__testmultiplegenomes.RAST.CDS.1950, Carnobacterium_maltaromaticum_A39_bc83__testmultiplegenomes.RAST.CDS.1949, Carnobacterium_maltaromaticum_A39_bc83__testmultiplegenomes.RAST.CDS.1951, Carnobacterium_maltaromaticum_A39_bc83__testmultiplegenomes.RAST.CDS.1946, Carnobacterium_maltaromaticum_A39_bc83__testmultiplegenomes.RAST.CDS.918, Carnobacterium_maltaromaticum_A39_bc83__testmultiplegenomes.RAST.CDS.1956, Carnobacterium_maltaromaticum_A39_bc83__testmultiplegenomes.RAST.CDS.1957, Carnobacterium_maltaromaticum_A39_bc83__testmultiplegenomes.RAST.CDS.2161, Carnobacterium_maltaromaticum_A39_bc83__testmultiplegenomes.RAST.CDS.2162, Carnobacterium_maltaromaticum_A39_bc83__testmultiplegenomes.RAST.CDS.543, Carnobacterium_maltaromaticum_A39_bc83__testmultiplegenomes.RAST.CDS.1648, Carnobacterium_maltaromaticum_A39_bc83__testmultiplegenomes.RAST.CDS.1485, Carnobacterium_maltaromaticum_A39_bc83__testmultiplegenomes.RAST.CDS.1953, Carnobacterium_maltaromaticum_A39_bc83__testmultiplegenomes.RAST.CDS.913, Carnobacterium_maltaromaticum_A39_bc83__testmultiplegenomes.RAST.CDS.3154, Carnobacterium_maltaromaticum_A39_bc83__testmultiplegenomes.RAST.CDS.1592, Carnobacterium_maltaromaticum_A39_bc83__testmultiplegenomes.RAST.CDS.3010, Carnobacterium_maltaromaticum_A39_bc83__testmultiplegenomes.RAST.CDS.1948, Carnobacterium_maltaromaticum_A39_bc83__testmultiplegenomes.RAST.CDS.1947, Carnobacterium_maltaromaticum_A39_bc83__testmultiplegenomes.RAST.CDS.1945, Carnobacterium_maltaromaticum_A39_bc83__testmultiplegenomes.RAST.CDS.2013, Carnobacterium_maltaromaticum_A39_bc83__testmultiplegenomes.RAST.CDS.3150, Carnobacterium_maltaromaticum_A39_bc83__testmultiplegenomes.RAST.CDS.1952, Carnobacterium_maltaromaticum_A39_bc83__testmultiplegenomes.RAST.CDS.3807, Carnobacterium_maltaromaticum_A39_bc83__testmultiplegenomes.RAST.CDS.3806, Carnobacterium_maltaromaticum_A39_bc83__testmultiplegenomes.RAST.CDS.3805, Carnobacterium_maltaromaticum_A39_bc83__testmultiplegenomes.RAST.CDS.376, Carnobacterium_maltaromaticum_A39_bc83__testmultiplegenomes.RAST.CDS.1818, Carnobacterium_maltaromaticum_A39_bc83__testmultiplegenomes.RAST.CDS.1751, Carnobacterium_maltaromaticum_A39_bc83__testmultiplegenomes.RAST.CDS.1831, Carnobacterium_maltaromaticum_A39_bc83__testmultiplegenomes.RAST.CDS.3141, Carnobacterium_maltaromaticum_A39_bc83__testmultiplegenomes.RAST.CDS.2565, Carnobacterium_maltaromaticum_A39_bc83__testmultiplegenomes.RAST.CDS.612, Carnobacterium_maltaromaticum_A39_bc83__testmultiplegenomes.RAST.CDS.2564, Carnobacterium_maltaromaticum_A39_bc83__testmultiplegenomes.RAST.CDS.1326, Carnobacterium_maltaromaticum_A39_bc83__testmultiplegenomes.RAST.CDS.1187, Carnobacterium_maltaromaticum_A39_bc83__testmultiplegenomes.RAST.CDS.1937, Carnobacterium_maltaromaticum_A39_bc83__testmultiplegenomes.RAST.CDS.2996, Carnobacterium_maltaromaticum_A39_bc83__testmultiplegenomes.RAST.CDS.3834, Carnobacterium_maltaromaticum_A39_bc83__testmultiplegenomes.RAST.CDS.3833, Carnobacterium_maltaromaticum_A39_bc83__testmultiplegenomes.RAST.CDS.3832

Subsystem: Pyrimidine metabolism